AGORA2 Lactobacillus iners SPIN 2503V10 D: Terpenoid backbone biosynthesis
Organism: Lactobacillus iners SPIN 2503V10 D
4 reactions and 1 gene.
Reactions are grouped by the subsystem they have in other AGORA2 strains.

- Farnesyl diphosphate + 3 Isopentenyl diphosphate -> all-trans-Hexaprenyl diphosphate + 3 Diphosphate in the cytoplasm. Hexaprenyl-pyrophosphate-synthase (EC 2.5.1.83), no gene assigned.
- all-trans-Hexaprenyl diphosphate + Isopentenyl diphosphate -> all-trans-Heptaprenyl diphosphate + Diphosphate in the cytoplasm. trans-hexaprenyltranstransferase (EC 2.5.1.30), no gene assigned.
- all-trans-Heptaprenyl diphosphate + Isopentenyl diphosphate -> all-trans-Octaprenyl diphosphate + Diphosphate in the cytoplasm. all-trans-Heptaprenyltransferase (EC 2.5.1.90), no gene assigned.
- Dimethylallyl diphosphate + Leachianone G <-> Diphosphate + Sophoraflavanone G in the cytoplasm. dimethylallyl-diphosphate:leachianone-G 2-dimethylallyltransferase, encoded by HMPREF9215_RS05960.